palmitoleate biosynthesis I (from (5Z)-dodec-5-enoate) in Alistipes shahii WAL 8301
Subsystem of Generated by homology with MetaCyc database (JunGeng/Microbiota-D3), a genome-scale metabolic model of Alistipes shahii WAL 8301. It holds 4 reactions and 2 genes.

1. 3-oxo-cis-Delta9-hexadecenoyl-[acp] reductase, EC 1.1.1.100
   3-oxo-cis-D9-hexadecenoyl-ACPs + NADPH + H+ → 3-hydroxy-cis-D9-hexaecenoyl-ACPs + NADP+  (system)
   Genes: fabG [WP_015546081.1]

2. cis-Delta7-tetradecenoyl-[acp]:NAD+ oxidoreductase, EC 1.3.1.9
   NADH + H+ + Trans-D2-cis-D7-tetradecenoyl-ACPs → Cis-Delta7-tetradecenoyl-ACPs + NAD+  (system)
   Genes: NQ492_RS11560 [WP_022062555.1]

3. palmitoleoyl-[acp]:NAD+ oxidoreductase, EC 1.3.1.9
   NADH + H+ + O-[S-(2E,9Z-hexadecadienoylpantetheine)-4'-phosphoryl]-L-serine residue → NAD+ + O-(S-9Z-hexadecenoylpantetheine-4'-phosphoryl)-L-serine residue  (system)
   Genes: NQ492_RS11560 [WP_022062555.1]

4. 3-oxo-cis-Delta7-tetradecenoyl-[acp] reductase, EC 1.1.1.100
   3-oxo-cis-D7-tetradecenoyl-ACPs + NADPH + H+ → 3-hydroxy-cis-D7-tetraecenoyl-ACPs + NADP+  (system)
   Genes: fabG [WP_015546081.1]

Genes: fabG, NQ492_RS11560